One subsystem of Lactobacillus acetotolerans strain UBA4946 (Tjmoutinho/Lactobacillus), a genome-scale metabolic model of Lactobacillus acetotolerans: 3 reactions and 2 genes.
The model file names no subsystems; reactions are grouped by the subsystem or pathway that their identifiers have in BiGG, VMH, KEGG or MetaCyc, so a group may be only a fragment of its pathway.

1. L-cysteinylglycine dipeptidase, EC 3.4.11.1, 3.4.11.2, 3.4.11.23
   H2O + Cys-Gly ⇌ Glycine + L-Cysteine  (cytosol)
   Genes: 1600_._15_._peg_._1076

2. Thiosulfate:thiol sulfurtransferase, EC 2.8.1.3
   2 GSH + H2S2O3 ⇌ H+ + Sulfite + Oxidized glutathione + H2S  (cytosol)
   Genes: 1600_._15_._peg_._1273

3. glutathione:NADP+ oxidoreductase, EC 1.6.4.2, 1.8.1.7
   NADPH + H+ + Oxidized glutathione → NADP + 2 GSH  (cytosol)

Genes: 1600_._15_._peg_._1076, 1600_._15_._peg_._1273

Subsystem: Glutathione metabolism